One subsystem of Path2Models BMID000000140483, a genome-scale metabolic model of Yersinia pseudotuberculosis serotype IB (strain PB1/+): 2 reactions and 1 gene.
The model assigns no subsystems; reactions are grouped by the KEGG pathway of their KEGG reaction, so a group may be only a fragment of its pathway. Arrows are two-way because the pipeline did not curate directions.

reaction | equation | compartment | EC | gene rule | PMID
R07809_c | H2O + MNXM9280 <-> N-acetyl-D-galactosamine + MNXM9325 | intracellular | 3.2.1.52 | YPTS_1181 | -
R07810_c | H2O + MNXM7904 <-> N-acetyl-D-galactosamine + MNXM9325 | intracellular | 3.2.1.52 | YPTS_1181 | -

Subsystem: Glycosaminoglycan degradation